Methane metabolism in Lactobacillus crispatus JV V01
Subsystem of AGORA2 Lactobacillus crispatus JV V01, a genome-scale metabolic model of Lactobacillus crispatus JV V01, version 2.01. It holds 3 reactions and 2 genes.
Reactions are grouped by the subsystem they have in other AGORA2 strains.

1. 6-phospho-3-hexuloisomerase (6P3HXI), EC 5.3.1.27
   D-arabino-6-Phospho-hex-3-ulose <-> D-Fructose 6-phosphate  (cytoplasm)
   Genes: HMPREF0506_RS00500

2. alpha,beta-Dihydroxyethyl-TPP:formaldehyde glycolaldehydetransferase (FALDGAT)
   alpha,beta-Dihydroxyethyl-ThDP + formaldehyde <-> glycerone + proton + Thiamine diphosphate  (cytoplasm)
   Genes: WP_005720425.1

3. D-Xylulose-5-phosphate:formaldehyde glycolaldehydetransferase (X5PGAT)
   formaldehyde + D-xylulose 5-phosphate(2-) <-> glycerone + Glyceraldehyde 3-phosphate  (cytoplasm)
   Genes: WP_005720425.1

Genes: HMPREF0506_RS00500, WP_005720425.1